irreversible_cochliobolus_maize_leaf_community (niazchebuet/mazie_CH): Fatty Acid Degradation
Organism: an organism or community that the file does not name
33 reactions and 12 genes.
The model file names no subsystems; reactions are grouped by the subsystem or pathway that their identifiers have in BiGG, VMH, KEGG or MetaCyc, so a group may be only a fragment of its pathway.

1. Acetyl-CoA acetyl-CoA C-acetyltransferase (R00238[c])
   Acetoacetyl-CoA + CoA => 2 Acetyl-CoA  (cytosol)
   Genes: GRMZM2G085474

2. Acetyl-CoA acetyl-CoA C-acetyltransferase (R00238[d])
   Acetoacetyl-CoA + CoA => 2 Acetyl-CoA  (d)
   Genes: GRMZM2G085474

3. aldehyde acceptor oxidoreductase (R00638[q])
   Fatty Acid + Donor-H2 => H2O + Acceptor + Aldehyde  (q)
   Genes: GRMZM2G050984

4. butanoyl-CoA electron-transfer flavoprotein 2,3-oxidoreductase (R01175[x])
   Butanoyl-CoA + FAD => Crotonoyl-CoA + FADH2  (compartment x)
   Genes: GRMZM2G014136 or GRMZM2G052389 or GRMZM2G014136 or GRMZM2G002959 or GRMZM2G014136 or GRMZM2G099666 or GRMZM2G014136 or GRMZM2G001297 or GRMZM2G052389 or GRMZM2G002959 or GRMZM2G052389 or GRMZM2G099666 or GRMZM2G052389 or GRMZM2G001297 or GRMZM2G002959 or GRMZM2G099666 or GRMZM2G002959 or GRMZM2G001297 or GRMZM2G099666 or GRMZM2G001297

5. (S)-3-Hydroxybutanoyl-CoA hydro-lyase (rev) (R03026[x]_REV)
   H2O + Crotonoyl-CoA => (S)-3-Hydroxybutanoyl-CoA  (compartment x)
   Genes: GRMZM2G132903 or GRMZM2G033491 or GRMZM2G158629

6. (S)-3-Hydroxybutanoyl-CoA NAD+ oxidoreductase (fwd) (R01975[x]_FWD)
   (S)-3-Hydroxybutanoyl-CoA + NAD => H+ + NADH + Acetoacetyl-CoA  (compartment x)
   Genes: GRMZM2G132903

7. Acetyl-CoA acetyl-CoA C-acetyltransferase (R00238[x])
   Acetoacetyl-CoA + CoA => 2 Acetyl-CoA  (compartment x)
   Genes: GRMZM2G085474

8. (S)-3-Hydroxybutanoyl-CoA NAD+ oxidoreductase (rev) (R01975[x]_REV)
   H+ + NADH + Acetoacetyl-CoA => (S)-3-Hydroxybutanoyl-CoA + NAD  (compartment x)
   Genes: GRMZM2G132903

9. (S)-3-Hydroxybutanoyl-CoA hydro-lyase (fwd) (R03026[x]_FWD)
   (S)-3-Hydroxybutanoyl-CoA => H2O + Crotonoyl-CoA  (compartment x)
   Genes: GRMZM2G132903 or GRMZM2G033491 or GRMZM2G158629

10. palmitoyl-CoA electron-transfer flavoprotein 2,3-oxidoreductase (R01279[c])
   C16:0-Fa_CoA + FAD => Trans-Hexadec-2-Enoyl-CoA + FADH2  (cytosol)
   Genes: GRMZM2G449033

11. palmitoyl-CoA electron-transfer flavoprotein 2,3-oxidoreductase (R01279[m])
   FAD + C16:0-Fa_CoA => FADH2 + Trans-Hexadec-2-Enoyl-CoA  (mitochondrion)
   Genes: GRMZM2G449033

12. palmitoyl-CoA electron-transfer flavoprotein 2,3-oxidoreductase (R01279[p])
   FAD + C16:0-Fa_CoA => FADH2 + Trans-Hexadec-2-Enoyl-CoA  (compartment p)
   Genes: GRMZM2G449033

13. palmitoyl-CoA electron-transfer flavoprotein 2,3-oxidoreductase (R01279[x])
   FAD + C16:0-Fa_CoA => FADH2 + Trans-Hexadec-2-Enoyl-CoA  (compartment x)
   Genes: GRMZM2G449033

14. palmitoyl-CoA electron-transfer flavoprotein 2,3-oxidoreductase (R01279[d])
   FAD + C16:0-Fa_CoA => Trans-Hexadec-2-Enoyl-CoA + FADH2  (d)
   Genes: GRMZM2G449033

15. palmitoyl-CoA electron-transfer flavoprotein 2,3-oxidoreductase (R01279[n])
   FAD + C16:0-Fa_CoA => FADH2 + Trans-Hexadec-2-Enoyl-CoA  (nucleus)
   Genes: GRMZM2G449033

16. palmitoyl-CoA electron-transfer flavoprotein 2,3-oxidoreductase (R01279[q])
   C16:0-Fa_CoA + FAD => FADH2 + Trans-Hexadec-2-Enoyl-CoA  (q)
   Genes: GRMZM2G449033

17. glutaryl-CoA electron-transfer flavoprotein 2,3-oxidoreductase (decarboxylating) (R02487[x])
   Glutaryl-CoA + FAD => CO2 + FADH2 + Crotonoyl-CoA  (compartment x)
   Genes: GRMZM2G002959

18. octanoyl-CoA electron-transfer flavoprotein 2-oxidoreductase (R03777[x])
   Octanoyl-CoA + FAD => Trans-Oct-2-Enoyl-CoA + FADH2  (compartment x)
   Genes: GRMZM2G014136 or GRMZM2G052389 or GRMZM2G014136 or GRMZM2G002959 or GRMZM2G014136 or GRMZM2G099666 or GRMZM2G014136 or GRMZM2G001297 or GRMZM2G052389 or GRMZM2G002959 or GRMZM2G052389 or GRMZM2G099666 or GRMZM2G052389 or GRMZM2G001297 or GRMZM2G002959 or GRMZM2G099666 or GRMZM2G002959 or GRMZM2G001297 or GRMZM2G099666 or GRMZM2G001297

19. lauroyl-CoA electron-transfer flavoprotein 2,3-oxidoreductase (R03857[x])
   Lauroyl-CoA + FAD => 2-Trans-Dodecenoyl-CoA + FADH2  (compartment x)
   Genes: GRMZM2G014136 or GRMZM2G052389 or GRMZM2G014136 or GRMZM2G002959 or GRMZM2G014136 or GRMZM2G099666 or GRMZM2G014136 or GRMZM2G001297 or GRMZM2G052389 or GRMZM2G002959 or GRMZM2G052389 or GRMZM2G099666 or GRMZM2G052389 or GRMZM2G001297 or GRMZM2G002959 or GRMZM2G099666 or GRMZM2G002959 or GRMZM2G001297 or GRMZM2G099666 or GRMZM2G001297

20. tetradecanoyl-CoA electron-transfer flavoprotein 2,3-oxidoreductase (R03990[x])
   Tetradecanoyl-CoA + FAD => Trans-Tetradec-2-Enoyl-CoA + FADH2  (compartment x)
   Genes: GRMZM2G014136 or GRMZM2G052389 or GRMZM2G014136 or GRMZM2G002959 or GRMZM2G014136 or GRMZM2G099666 or GRMZM2G014136 or GRMZM2G001297 or GRMZM2G052389 or GRMZM2G002959 or GRMZM2G052389 or GRMZM2G099666 or GRMZM2G052389 or GRMZM2G001297 or GRMZM2G002959 or GRMZM2G099666 or GRMZM2G002959 or GRMZM2G001297 or GRMZM2G099666 or GRMZM2G001297

21. hexanoyl-CoA electron-transfer flavoprotein 2,3-oxidoreductase (R04751[x])
   FAD + Hexanoyl-CoA => FADH2 + Trans-Hex-2-Enoyl-CoA  (compartment x)
   Genes: GRMZM2G014136 or GRMZM2G052389 or GRMZM2G014136 or GRMZM2G002959 or GRMZM2G014136 or GRMZM2G099666 or GRMZM2G014136 or GRMZM2G001297 or GRMZM2G052389 or GRMZM2G002959 or GRMZM2G052389 or GRMZM2G099666 or GRMZM2G052389 or GRMZM2G001297 or GRMZM2G002959 or GRMZM2G099666 or GRMZM2G002959 or GRMZM2G001297 or GRMZM2G099666 or GRMZM2G001297

22. decanoyl-CoA electron-transfer flavoprotein 2,3-oxidoreductase (R04754[x])
   Decanoyl-CoA + FAD => FADH2 + Trans-Dec-2-Enoyl-CoA  (compartment x)
   Genes: GRMZM2G014136 or GRMZM2G052389 or GRMZM2G014136 or GRMZM2G002959 or GRMZM2G014136 or GRMZM2G099666 or GRMZM2G014136 or GRMZM2G001297 or GRMZM2G052389 or GRMZM2G002959 or GRMZM2G052389 or GRMZM2G099666 or GRMZM2G052389 or GRMZM2G001297 or GRMZM2G002959 or GRMZM2G099666 or GRMZM2G002959 or GRMZM2G001297 or GRMZM2G099666 or GRMZM2G001297

23. Aldehyde NAD+ oxidoreductase (R00631[c])
   H2O + NAD + Aldehyde => H+ + NADH + Fatty Acid  (cytosol)
   Genes: GRMZM2G130440

24. aldehyde acceptor oxidoreductase (rev) (R00638[c]_REV)
   Donor-H2 + Fatty Acid => H2O + Acceptor + Aldehyde  (cytosol)
   Genes: GRMZM2G050984

25. aldehyde acceptor oxidoreductase (fwd) (R00638[c]_FWD)
   H2O + Acceptor + Aldehyde => Donor-H2 + Fatty Acid  (cytosol)
   Genes: GRMZM2G050984

26. aldehyde acceptor oxidoreductase (fwd) (R00638[m]_FWD)
   H2O + Aldehyde + Acceptor => Donor-H2 + Fatty Acid  (mitochondrion)
   Genes: GRMZM2G050984

27. aldehyde acceptor oxidoreductase (rev) (R00638[m]_REV)
   Donor-H2 + Fatty Acid => H2O + Aldehyde + Acceptor  (mitochondrion)
   Genes: GRMZM2G050984

28. aldehyde acceptor oxidoreductase (fwd) (R00638[x]_FWD)
   Acceptor + H2O + Aldehyde => Donor-H2 + Fatty Acid  (compartment x)
   Genes: GRMZM2G050984

29. aldehyde acceptor oxidoreductase (rev) (R00638[x]_REV)
   Donor-H2 + Fatty Acid => Acceptor + H2O + Aldehyde  (compartment x)
   Genes: GRMZM2G050984

30. aldehyde acceptor oxidoreductase (fwd) (R00638[d]_FWD)
   H2O + Acceptor + Aldehyde => Donor-H2 + Fatty Acid  (d)
   Genes: GRMZM2G050984

31. aldehyde acceptor oxidoreductase (rev) (R00638[d]_REV)
   Donor-H2 + Fatty Acid => H2O + Acceptor + Aldehyde  (d)
   Genes: GRMZM2G050984

32. aldehyde acceptor oxidoreductase (fwd) (R00638[n]_FWD)
   H2O + Aldehyde + Acceptor => Donor-H2 + Fatty Acid  (nucleus)
   Genes: GRMZM2G050984

33. aldehyde acceptor oxidoreductase (rev) (R00638[n]_REV)
   Donor-H2 + Fatty Acid => H2O + Aldehyde + Acceptor  (nucleus)
   Genes: GRMZM2G050984